One subsystem of AGORA2 Helicobacter pylori Hp H 30, a genome-scale metabolic model of Helicobacter pylori Hp H 30, version 2.01: 35 reactions and 26 genes.
Reactions are grouped by the subsystem they have in other AGORA2 strains.

1. R07384
   CMP + 2 H+ + Plasmenylethanolamine <-> 1-Alkenyl-2-acylglycerol + CDP-ethanolamine(1-)  (cytoplasm)
   Genes: WP_001880658.1 or AYS27_RS03095
   MetaNetX MNXR17268

2. Ethanolamine ammonia-lyase, EC 4.3.1.7
   Ethanolamine -> Acetaldehyde + Ammonium  (cytoplasm)
   Genes: AYS27_RS05775 or WP_000893843.1
   Rhea 15316; KEGG R00749; MetaNetX MNXR97968

3. glucosamine-1-phosphate N-acetyltransferase, EC 2.3.1.157
   Acetyl-CoA + D-Glucosamine 1-phosphate -> N-Acetyl-D-glucosamine 1-phosphate + CoA + H+  (cytoplasm)
   Genes: 992043.3.846_5_4.peg
   MetaNetX MNXR2417

4. glutamine synthetase (uaaAgld), EC 6.3.1.2
   ATP + Ammonium + Undecaprenyl-diphospho-N-acetylmuramoyl-(N-acetylglucosamine)-L-alanyl-D-glutamyl-L-lysyl-D-alanyl-D-alanine -> ADP + H+ + phosphate + Undecaprenyl-diphospho-N-acetylmuramoyl-(N-acetylglucosamine)-L-alanyl-D-glutaminyl-L-lysyl-D-alanyl-D-alanine  (cytoplasm)
   Genes: AYS27_RS03180
   MetaNetX MNXR83019

5. Hexadecanoyl(palmitoyl)-glycerol-3-phosphate O-acyltransferase
   Glycerol 3-phosphate + fa6coa,Iso-C16:0 CoA Isohexadecanoyl-CoA <-> 1-hexadecanoyl-sn-glycerol 3-phosphate + CoA  (cytoplasm)
   Genes: WP_001877123.1 or (AYS27_RS07565 and AYS27_RS01345)
   MetaNetX MNXR80496

6. phosphoglucosamine mutase, EC 5.4.2.10
   D-Glucosamine 1-phosphate <-> D-Glucosamine 6-phosphate  (cytoplasm)
   Genes: 992043.3.1384_3.peg or 992043.3.159_3.peg
   MetaNetX MNXR4183

7. Stearoyl-glycerol-3-phosphate O-acyltransferase
   Glycerol 3-phosphate + Stearoyl-CoA (n-C18:0CoA) -> 1-octadecanoyl-sn-glycerol 3-phosphate + CoA  (cytoplasm)
   Genes: WP_001877123.1 or (AYS27_RS01345 and AYS27_RS07565)
   MetaNetX MNXR92341

8. Tetradecanoyl-CoA(myristoyl)-glycerol-3-phosphate O-acyltransferase
   Glycerol 3-phosphate + Tetradecanoyl-CoA (n-C14:0CoA) <-> 1-tetradecanoyl-sn-glycerol 3-phosphate + CoA  (cytoplasm)
   Genes: WP_001877123.1 or (AYS27_RS01345 and AYS27_RS07565)
   MetaNetX MNXR28660

9. DTDP-4-Dehydrorhamnose 3, 5-Epimerase, EC 5.1.3.13
   dTDP-4-dehydro-6-deoxy-alpha-D-glucose(2-) -> dTDP-4-dehydro-6-deoxy-L-mannose(2-)  (cytoplasm)
   MetaNetX MNXR74752

10. myristoyl-lipoteichoic acid synthesis (n=24), linked, N-acetylglucosamine substituted, EC 2.7.8.-
   Myristoyllipoteichoic acid (n=24), linked, unsubstituted + 24 UDP-N-acetyl-alpha-D-glucosamine(2-) <-> 24 H+ + Myristoyllipoteichoic acid (n=24), linked, N-acetyl-D-glucosamine + 24 UDP  (cytoplasm)
   Genes: AYS27_RS00335
   MetaNetX MNXR67455

11. palmitoyl-lipoteichoic acid synthesis (n=24), linked, N-acetylglucosamine substituted, EC 2.7.8.-
   Palmitoyllipoteichoic acid (n=24), linked, unsubstituted + 24 UDP-N-acetyl-alpha-D-glucosamine(2-) <-> 24 H+ + Palmitoyllipoteichoic acid (n=24), linked, N-acetyl-D-glucosamine + 24 UDP  (cytoplasm)
   Genes: AYS27_RS00335
   MetaNetX MNXR67454

12. stearoyl-lipoteichoic acid synthesis (n=24), linked, N-acetylglucosamine substituted, EC 2.7.8.-
   Stearoyllipoteichoic acid (n=24), linked, unsubstituted + 24 UDP-N-acetyl-alpha-D-glucosamine(2-) <-> 24 H+ + Stearoyllipoteichoic acid (n=24), linked, N-acetyl-D-glucosamine + 24 UDP  (cytoplasm)
   Genes: AYS27_RS00335
   MetaNetX MNXR67456

13. anteisopentadecanoyl-lipoteichoic acid synthesis (n=24), linked, N-acetylglucosamine substituted, EC 2.7.8.-
   Anteisopentadecanoyllipoteichoic acid (n=24), linked, unsubstituted + 24 UDP-N-acetyl-alpha-D-glucosamine(2-) <-> Anteisopentadecanoyllipoteichoic acid (n=24), linked, N-acetyl-D-glucosamine + 24 H+ + 24 UDP  (cytoplasm)
   Genes: AYS27_RS00335
   MetaNetX MNXR67461

14. anteisoheptadecanoyl-lipoteichoic acid synthesis (n=24), linked, N-acetylglucosamine substituted, EC 2.7.8.-
   Anteisoheptadecanoyllipoteichoic acid (n=24), linked, unsubstituted + 24 UDP-N-acetyl-alpha-D-glucosamine(2-) <-> Anteisoheptadecanoyllipoteichoic acid (n=24), linked, N-acetyl-D-glucosamine + 24 H+ + 24 UDP  (cytoplasm)
   Genes: AYS27_RS00335
   MetaNetX MNXR67458

15. isotetradecanoyl-lipoteichoic acid synthesis (n=24), linked, N-acetylglucosamine substituted, EC 2.7.8.-
   Isotetradecanoyllipoteichoic acid (n=24), linked, unsubstituted + 24 UDP-N-acetyl-alpha-D-glucosamine(2-) <-> 24 H+ + Isotetradecanoyllipoteichoic acid (n=24), linked, N-acetyl-D-glucosamine + 24 UDP  (cytoplasm)
   Genes: AYS27_RS00335
   MetaNetX MNXR67459

16. isopentadecanoyl-lipoteichoic acid synthesis (n=24), linked, N-acetylglucosamine substituted, EC 2.7.8.-
   Isopentadecanoyllipoteichoic acid (n=24), linked, unsubstituted + 24 UDP-N-acetyl-alpha-D-glucosamine(2-) <-> 24 H+ + Isopentadecanoyllipoteichoic acid (n=24), linked, N-acetyl-D-glucosamine + 24 UDP  (cytoplasm)
   Genes: AYS27_RS00335
   MetaNetX MNXR67460

17. isohexadecanoyl-lipoteichoic acid synthesis (n=24), linked, N-acetylglucosamine substituted, EC 2.7.8.-
   Isohexadecanoyllipoteichoic acid (n=24), linked, unsubstituted + 24 UDP-N-acetyl-alpha-D-glucosamine(2-) <-> 24 H+ + Isohexadecanoyllipoteichoic acid (n=24), linked, N-acetyl-D-glucosamine + 24 UDP  (cytoplasm)
   Genes: AYS27_RS00335
   MetaNetX MNXR67462

18. isoheptadecanoyl-lipoteichoic acid synthesis (n=24), linked, N-acetylglucosamine substituted, EC 2.7.8.-
   Isoheptadecanoyllipoteichoic acid (n=24), linked, unsubstituted + 24 UDP-N-acetyl-alpha-D-glucosamine(2-) <-> 24 H+ + Isoheptadecanoyllipoteichoic acid (n=24), linked, N-acetyl-D-glucosamine + 24 UDP  (cytoplasm)
   Genes: AYS27_RS00335
   MetaNetX MNXR67457

19. UDP-N-acetylenolpyruvoylglucosamine reductase, EC 1.1.1.158
   H+ + NADPH + UDP-N-acetyl-3-O-(1-carboxyvinyl)-D-glucosamine -> NADP+ + UDP-N-acetylmuramate  (cytoplasm)
   Genes: AYS27_RS07090 or WP_000894426.1
   MetaNetX MNXR55988

20. UDP-N-acetylmuramoyl-L-alanine synthetase, EC 6.3.2.8
   L-alanine + ATP + UDP-N-acetylmuramate -> ADP + H+ + phosphate + UDP-N-acetylmuramoyl-L-alanine  (cytoplasm)
   Genes: AYS27_RS03760 or WP_000897527.1
   MetaNetX MNXR55986

21. UDP-N-acetylmuramoyl-L-alanyl-D-glutamate synthetase, EC 6.3.2.9
   ATP + D-Glutamate + UDP-N-acetylmuramoyl-L-alanine -> ADP + H+ + phosphate + UDP-N-acetylmuramoyl-L-alanyl-D-glutamate  (cytoplasm)
   Genes: WP_000703430.1 or AYS27_RS03100
   MetaNetX MNXR5205

22. UDP-N-acetylmuramoyl-L-alanyl-D-glutamate:L-lysine ligase
   ATP + L-lysine + UDP-N-acetylmuramoyl-L-alanyl-D-glutamate <-> ADP + H+ + phosphate + UDP-N-acetylmuramoyl-L-alanyl-alpha-D-glutamyl-L-lysine  (cytoplasm)
   Genes: AYS27_RS04555 or WP_000816535.1

23. UDP-N-acetylmuramoyl-L-alanyl-D-glutamyl-meso-2,6-diaminopimelate synthetase, EC 6.3.2.13
   meso-2,6-Diaminoheptanedioate + ATP + UDP-N-acetylmuramoyl-L-alanyl-D-glutamate -> ADP + H+ + phosphate + UDP-N-acetylmuramoyl-L-alanyl-D-gamma-glutamyl-meso-2,6-diaminopimelate  (cytoplasm)
   Genes: AYS27_RS07485
   MetaNetX MNXR5186

24. UDP-N-acetylmuramoyl-L-alanyl-D-glutamyl-meso-2,6-diaminopimeloyl-D-alanyl-D-alanine synthetase, EC 6.3.2.15
   D-Alanyl-D-alanine + ATP + UDP-N-acetylmuramoyl-L-alanyl-D-gamma-glutamyl-meso-2,6-diaminopimelate -> ADP + H+ + phosphate + UDP-N-acetylmuramoyl-L-alanyl-D-glutamyl-meso-2,6-diaminopimeloyl-D-alanyl-D-alanine  (cytoplasm)
   MetaNetX MNXR5251

25. phospho-N-acetylmuramoyl-pentapeptide-transferase (meso-2,6-diaminopimelate), EC 2.7.8.13
   Undecaprenyl phosphate + UDP-N-acetylmuramoyl-L-alanyl-D-glutamyl-meso-2,6-diaminopimeloyl-D-alanyl-D-alanine -> Undecaprenyl-diphospho-N-acetylmuramoyl-L-alanyl-D-glutamyl-meso-2,6-diaminopimeloyl-D-alanyl-D-alanine + UMP  (cytoplasm)
   Genes: WP_001880658.1 or AYS27_RS03095
   MetaNetX MNXR4101

26. UDP-N-acetylglucosamine-N-acetylmuramyl-(pentapeptide)pyrophosphoryl-undecaprenol N-acetylglucosamine transferase, EC 2.4.1.227
   UDP-N-acetyl-alpha-D-glucosamine(2-) + Undecaprenyl-diphospho-N-acetylmuramoyl-L-alanyl-D-glutamyl-meso-2,6-diaminopimeloyl-D-alanyl-D-alanine -> H+ + Undecaprenyl-diphospho-N-acetylmuramoyl-(N-acetylglucosamine)-L-ala-D-glu-meso-2,6-diaminopimeloyl-D-ala-D-ala + UDP  (cytoplasm)
   Genes: AYS27_RS05995 or WP_000666644.1
   MetaNetX MNXR55985

27. glutamine synthetase (uaagmda), EC 6.3.1.2
   ATP + Ammonium + Undecaprenyl-diphospho-N-acetylmuramoyl-(N-acetylglucosamine)-L-ala-D-glu-meso-2,6-diaminopimeloyl-D-ala-D-ala -> ADP + H+ + phosphate + Undecaprenyl-diphospho-N-acetylmuramoyl-(N-acetylglucosamine)-L-alanyl-D-glutaminyl-meso-2,6-diaminopimeloyl-D-alanyl-D-alanine  (cytoplasm)
   Genes: AYS27_RS03180
   MetaNetX MNXR83021

28. Peptidoglycan subunit synthesis
   Peptidoglycan polymer (n-1 subunits) + H+ + Undecaprenyl-diphospho-N-acetylmuramoyl-(N-acetylglucosamine)-L-ala-D-glu-meso-2,6-diaminopimeloyl-D-ala-D-ala -> Peptidoglycan polymer (n subunits) + CO2 + Undecaprenyl diphosphate  (cytoplasm)
   Genes: AYS27_RS03630
   MetaNetX MNXR67415

29. undecaprenyl-diphosphatase, EC 3.6.1.27
   H2O + Undecaprenyl diphosphate -> H+ + phosphate + Undecaprenyl phosphate  (cytoplasm)
   MetaNetX MNXR55989

30. UDP-N-acetylglucosamine:undecaprenylphosphate N-acetylglucosamine -1-phosphate transferase, EC 2.7.8.33
   UDP-N-acetyl-alpha-D-glucosamine(2-) + Undecaprenyl phosphate -> UMP + Undecaprenyl diphospho N-acetyl-glucosamine  (cytoplasm)
   Genes: AYS27_RS00335
   MetaNetX MNXR81467

31. phospho-N-acetylmuramoyl-pentapeptide-transferase (gamma-glutamate), EC 2.7.8.13
   UDP-N-acetylmuramoyl-L-alanyl-gamma-D-glutamyl-L-lysyl-D-alanyl-D-alanine + Undecaprenyl phosphate -> Undecaprenyl-diphospho-N-acetylmuramoyl-L-alanyl-gamma-D-glutamyl-L-lysyl-D-alanyl-D-alanine + UMP  (cytoplasm)
   Genes: AYS27_RS03095 or WP_001880658.1
   MetaNetX MNXR55822

32. UDP-N-acetylglucosamine-N-acetylmuramyl-(pentapeptide)pyrophosphoryl-undecaprenol N-acetylglucosamine transferase, EC 2.4.1.227
   Undecaprenyl-diphospho-N-acetylmuramoyl-L-alanyl-gamma-D-glutamyl-L-lysyl-D-alanyl-D-alanine + UDP-N-acetyl-alpha-D-glucosamine(2-) -> H+ + Undecaprenyl-diphospho-N-acetylmuramoyl-(N-acetylglucosamine)-L-alanyl-gamma-D-glutamyl-L-lysyl-D-alanyl-D-alanine + UDP  (cytoplasm)
   Genes: WP_000666644.1 or AYS27_RS05995
   MetaNetX MNXR55984

33. glutamine synthetase (uaaGgla), EC 6.3.1.2
   ATP + Ammonium + Undecaprenyl-diphospho-N-acetylmuramoyl-(N-acetylglucosamine)-L-alanyl-gamma-D-glutamyl-L-lysyl-D-alanyl-D-alanine -> ADP + H+ + phosphate + Undecaprenyl-diphospho-N-acetylmuramoyl-(N-acetylglucosamine)-L-alanyl-D-isoglutaminyl-L-lysyl-D-alanyl-D-alanine  (cytoplasm)
   Genes: AYS27_RS03180
   MetaNetX MNXR83020

34. Undecaprenyl diphosphate synthase, EC 2.5.1.31
   Farnesyl diphosphate + 8 Isopentenyl diphosphate -> 8 Diphosphate + Undecaprenyl diphosphate  (cytoplasm)
   Genes: AYS27_RS06335
   MetaNetX MNXR55990

35. URFGTT, EC 2.1.1.-
   2-Octaprenyl-6-methoxy-1,4-benzoquinone + S-Adenosyl-L-methionine -> 2-Octaprenyl-3-methyl-6-methoxy-1,4-benzoquinone + S-Adenosyl-L-homocysteine + H+  (cytoplasm)
   Genes: 992043.3.1550_13.peg
   MetaNetX MNXR56039

Subsystem: Cell wall biosynthesis